# De Novo Triacylglycerol Biosynthesis TG(20:2(11Z,14Z)/20:3(5Z,8Z,11Z)/22:5(7Z,10Z,13Z,16Z,19Z)) (SMP0076496, PW077512)

Organism: Bos taurus
Category: Metabolite Pathway / Metabolic
Propagated by homology from SMP0034698

## Reactions and transport
1. NADH + Dihydroxyacetone phosphate + Hydrogen Ion => NAD + Glycerol 3-phosphate; catalysed by Glycerol-3-phosphate dehydrogenase [NAD(+)], cytoplasmic (GPD1)
2. Eicosadienoyl-CoA + Glycerol 3-phosphate => Coenzyme A + LPA(20:2(11Z,14Z)/0:0); catalysed by Dihydroxyacetone phosphate acyltransferase (GNPAT)
3. Transport: LPA(20:2(11Z,14Z)/0:0) [Mitochondrial Outer Membrane] => LPA(20:2(11Z,14Z)/0:0) [Endoplasmic Reticulum Membrane]
4. Meadoyl-CoA + LPA(20:2(11Z,14Z)/0:0) => Coenzyme A + PA(20:2(11Z,14Z)/20:3(5Z,8Z,11Z)); catalysed by 1-acyl-sn-glycerol-3-phosphate acyltransferase alpha (AGPAT1)
5. Water + PA(20:2(11Z,14Z)/20:3(5Z,8Z,11Z)) => DG(20:2(11Z,14Z)/20:3(5Z,8Z,11Z)/0:0) + Phosphate; catalysed by Lipin 1 (LPIN1)
6. Clupanodonoyl-CoA + DG(20:2(11Z,14Z)/20:3(5Z,8Z,11Z)/0:0) => Coenzyme A + TG(20:2(11Z,14Z)/20:3(5Z,8Z,11Z)/22:5(7Z,10Z,13Z,16Z,19Z)); catalysed by Diacylglycerol O-acyltransferase 1 (DGAT1)

## Linked pathways
Glycolysis via Dihydroxyacetone phosphate

## Proteins
Glycerol-3-phosphate dehydrogenase [NAD(+)], cytoplasmic (GPD1, Q5EA88); Dihydroxyacetone phosphate acyltransferase (GNPAT, A4IF87); Lipin 1 (LPIN1, E1BPE8); Diacylglycerol O-acyltransferase 1 (DGAT1, Q8MK44); 1-acyl-sn-glycerol-3-phosphate acyltransferase alpha (AGPAT1, Q95JH2)

## Metabolites
Clupanodonoyl-CoA; Coenzyme A; DG(20:2(11Z,14Z)/20:3(5Z,8Z,11Z)/0:0); Dihydroxyacetone phosphate; Eicosadienoyl-CoA; Glycerol 3-phosphate; Hydrogen Ion; LPA(20:2(11Z,14Z)/0:0); Meadoyl-CoA; NAD; NADH; PA(20:2(11Z,14Z)/20:3(5Z,8Z,11Z)); Phosphate; TG(20:2(11Z,14Z)/20:3(5Z,8Z,11Z)/22:5(7Z,10Z,13Z,16Z,19Z)); Water

## Summary
A triglyceride (TG, triacylglycerol, TAG, or triacylglyceride) is an ester derived from glycerol and three fatty acids. Triglycerides are the main constituents of body fat in humans and other animals, as well as vegetable fat. They are also present in the blood to enable the bidirectional transference of adipose fat and blood glucose from the liver, and are a major component of human skin oils (Wikipedia). De novo biosynthesis of triglycerides is also known as the phosphatidic acid pathway, and it is mainly associated with the liver and adipose tissue. All membrane-localized enzymes are coloured dark green in the image. First, dihydroxyacetone phosphate (or glycerone phosphate) from glycolysis is used by the cytosolic enzyme glycerol-3-phosphate dehydrogenase [NAD(+)] to synthesize sn-glycerol 3-phosphate. Second, the mitochondrial outer membrane enzyme glycerol-3-phosphate acyltransferase esterifies an acyl-group to the sn-1 position of sn-glycerol 3-phosphate to form 1-acyl-sn-glycerol 3-phosphate (lysophosphatidic acid or LPA). The next three steps are localized to the endoplasmic reticulum membrane. The enzyme 1-acyl-sn-glycerol-3-phosphate acyltransferase converts LPA into phosphatidic acid (1,2-diacyl-sn-glycerol 3-phosphate) by esterifying an acyl-group to the sn-2 position of the glycerol backbone. Next, magnesium-dependent phosphatidate phosphatase catalyzes the conversion of phosphatidic acid into diacylglycerol. Last, the enzyme diacylglycerol O-acyltransferase synthesizes triacylglycerol from diacylglycerol and a fatty acyl-CoA.

## References
PMID 8944226, PMID 16305752, PMID 11860120, PMID 19393038, PMID 11827942, PMID 12077321